AGORA2 Escherichia coli 0 1304: Purine catabolism
Organism: Escherichia coli 0 1304
17 reactions and 25 genes.

1. 5aizc decarboxylase, EC 4.1.1.21
   5-amino-1-(5-phospho-D-ribosyl)imidazole-4-carboxylate + H+ → 5-amino-1-(5-phospho-D-ribosyl)imidazole + CO2  (cytosol)
   Genes: (BD88_RS22105 and BD88_RS22110) or BD88_RS22110 or BD88_RS22105

2. 5-Hydroxyisourate amidohydrolase
   5-Hydroxyisourate + H2O ⇌ 5-Hydroxy-2-oxo-4-ureido-2,5-dihydro-1H-imidazole-5-carboxylate + H+  (cytosol)
   Genes: BD88_RS18400 or WP_000126564.1

3. Adenosine Deaminase, EC 3.5.4.4
   Adenosine + H2O + H+ → Inosine + Ammonium  (cytosol)
   Genes: WP_000567512.1 or BD88_RS14330

4. Purine-Nucleoside Phosphorylase (Inosine), EC 2.4.2.1, 2.4.2.15
   Inosine + phosphate ⇌ Hypoxanthine + alpha-D-Ribose 1-phosphate  (cytosol)
   Genes: BD88_RS24955 or WP_000224877.1

5. Purine-Nucleoside Phosphorylase (Deoxyinosine), EC 2.4.2.1, 2.4.2.4
   Deoxyinosine + phosphate ⇌ 2-Deoxy-D-ribose 1-phosphate + Hypoxanthine  (cytosol)
   Genes: BD88_RS24955 or WP_000224877.1

6. Purine-Nucleoside Phosphorylase (Deoxyadenosine), EC 2.4.2.1
   2-deoxyadenosine + phosphate ⇌ 2-Deoxy-D-ribose 1-phosphate + Adenine  (cytosol)
   Genes: BD88_RS24955 or WP_000224877.1

7. Purine-Nucleoside Phosphorylase (Deoxyguanosine), EC 2.4.2.1, 2.4.2.4
   Deoxyguanosine + phosphate ⇌ 2-Deoxy-D-ribose 1-phosphate + Guanine  (cytosol)
   Genes: BD88_RS24955 or WP_000224877.1

8. Guanine Deaminase, EC 3.5.4.3
   Guanine + H2O + H+ → Ammonium + Xanthine  (cytosol)
   Genes: (BD88_RS07565 or WP_010917852.1) or (BD88_RS14330 or WP_000567512.1)

9. Xanthine phosphoribosyltransferase, reversible, EC 2.4.2.22, 2.4.2.8
   Diphosphate + Xanthosine 5-phosphate ⇌ 5-Phospho-alpha-D-ribose 1-diphosphate + Xanthine  (cytosol)
   Genes: BD88_RS24265 or BD88_RS23595 or WP_001291990.1

10. Xanthine:NAD+ Oxidoreductase, EC 1.17.1.4
   H2O + NAD+ + Xanthine → H+ + NADH + Urate  (cytosol)
   Genes: BD88_RS23385 or (BD88_RS07650 and BD88_RS07645 and BD88_RS07640)

11. Purine-Nucleoside Phosphorylase (Guanosine), EC 2.4.2.1, 2.4.2.15
   Guanosine + phosphate ⇌ Guanine + alpha-D-Ribose 1-phosphate  (cytosol)
   Genes: BD88_RS24955 or WP_000224877.1

12. Purine nucleoside:orthophosphate ribosyltransferase
   Nebularine + phosphate ⇌ Purine + alpha-D-Ribose 1-phosphate  (cytosol)
   Genes: WP_000224877.1

13. adenosine hydrolase, EC 3.2.2.8
   Adenosine + H2O → Adenine + D-ribose  (cytosol)
   Genes: BD88_RS10980 or BD88_RS24730

14. allantoinase, EC 3.5.2.5
   Allantoin + H2O → allantoate + H+  (cytosol)
   Genes: WP_000263694.1 or WP_000006883.1 or BD88_RS32200 or BD88_RS0125880

15. 5-Nucleotidase (IMP), EC 3.1.3.5, 3.1.3.99
   H2O + IMP → Inosine + phosphate  (cytosol)
   Genes: BD88_RS22340

16. ureidoglycolate dehydrogenase, EC 1.1.1.154
   NAD+ + (-)-Ureidoglycolate → H+ + NADH + Oxalureate  (cytosol)
   Genes: BD88_RS22135 or BD88_RS22135

17. (S)-urdglyc[c]:nad[c]P+ oxidoreductase, EC 1.1.1.154
   NADP+ + (-)-Ureidoglycolate ⇌ H+ + NADPH + Oxalureate  (cytosol)
   Genes: BD88_RS22135 or BD88_RS22135